KBase model GCF_000023585.1: Tryptophan metabolism
Organism: Paenibacillus sp. JDR-2
3 reactions and 3 genes.
The model file names no subsystems; reactions are grouped by the subsystem or pathway that their identifiers have in BiGG, VMH, KEGG or MetaCyc, so a group may be only a fragment of its pathway.

- O2 + L-Tryptophan => H2O + CO2 + Indole-3-acetamide in the cytosol. L-Tryptophan:oxygen 2-oxidoreductase(decarboxylating) (EC 1.13.12.3), encoded by PJDR2_RS25915.
- H2O + Indole-3-acetamide => NH3 + Indoleacetate in the cytosol. Indole-3-acetamide amidohydrolase (EC 3.5.1.4), encoded by PJDR2_RS12560.
- NADPH + O2 + H+ + L-Kynurenine => H2O + NADP + 3-Hydroxy-L-kynurenine in the cytosol. L-Kynurenine,NADPH:oxygen oxidoreductase (3-hydroxylating) (EC 1.14.13.9), encoded by PJDR2_RS09265.

Genes: PJDR2_RS25915, PJDR2_RS09265, PJDR2_RS12560